Amino Acid Metabolism in Alloprevotella rava F0323
Subsystem of EMBL GEMs Alloprevotella rava F0323, a genome-scale metabolic model of Alloprevotella rava F0323. It holds 3 reactions and 2 genes.
The model file names no subsystems; reactions are grouped by the subsystem or pathway that their identifiers have in BiGG, VMH, KEGG or MetaCyc, so a group may be only a fragment of its pathway.

- L-Aspartate 4-semialdehyde + H+ + NADPH + Putrescine -> H2O + NADP+ + Carboxyspermidine in the cytosol. Carboxyspermidine dehydrogenase (EC 1.5.1.43), encoded by WP_040597325.1.
- H+ + Carboxyspermidine -> CO2 + Spermidine in the cytosol. Carboxynorspermidine decarboxylase (EC 4.1.1.96), encoded by WP_009346621.1.
- Glyceraldehyde 3-phosphate + L-Glutamine + Alpha-D-Ribose 5-phosphate -> L-Glutamate + H+ + 3 H2O + Phosphate + Pyridoxal 5'-phosphate in the cytosol. Pyridoxal-5-phosphate synthase, no gene assigned.